Mada106 (Talon-Jost/SynCom): butanol and isobutanol biosynthesis (engineered)
Organism: an organism or community that the file does not name
22 reactions and 9 genes.

1. pyruvate:thiamin diphosphate acetaldehydetransferase (decarboxylating) (rxn00011_c0), EC 1.2.4.1
   H+ + Pyruvate + TPP => CO2 + 2-Hydroxyethyl-ThPP  (cytosol)
   Genes: gnl_DSMZ_unitig_0_quiver_consensus_2817601_2816621 and gnl_DSMZ_unitig_0_quiver_consensus_925404_927167 and gnl_DSMZ_unitig_0_quiver_consensus_927234_927710

2. Ethanol:NAD+ oxidoreductase (rxn00543_c0), EC 1.1.1.1
   NAD + Ethanol <=> H+ + NADH + Acetaldehyde  (cytosol)
   Genes: gnl_DSMZ_unitig_0_quiver_consensus_2879521_2878382

3. (2R,3S)-3-methylmalate:NAD+ oxidoreductase (rxn00735_c0), EC 1.1.1.85
   NAD + D-erythro-3-Methylmalate => CO2 + NADH + 2-Oxobutyrate  (cytosol)
   Genes: gnl_DSMZ_unitig_0_quiver_consensus_935119_936144

4. Glycerol:NAD+ oxidoreductase (rxn00763_c0), EC 1.1.1.21, 1.1.1.139
   NAD + Glycerol <=> H+ + NADH + D-Glyceraldehyde  (cytosol)
   Genes: gnl_DSMZ_unitig_0_quiver_consensus_2879521_2878382 or gnl_DSMZ_unitig_0_quiver_consensus_3015558_3014731 or gnl_DSMZ_unitig_0_quiver_consensus_3145534_3146394

5. Retinol:NAD+ oxidoreductase (rxn01530_c0), EC 1.1.1.105
   NAD + Retinol <=> H+ + NADH + Retinal  (cytosol)
   Genes: gnl_DSMZ_unitig_0_quiver_consensus_251566_252099 or gnl_DSMZ_unitig_0_quiver_consensus_2879521_2878382

6. Propane-1,3-diol:NAD+ 1-oxidoreductase (rxn01710_c0), EC 1.1.1.202
   H+ + NADH + Propanal <=> NAD + Optal  (cytosol)
   Genes: gnl_DSMZ_unitig_0_quiver_consensus_2871294_2872535 or gnl_DSMZ_unitig_0_quiver_consensus_2879521_2878382

7. Phenylethylalcohol:NAD+ oxidoreductase (rxn01902_c0), EC 1.1.1.1
   NAD + 2-phenylethanol <=> H+ + NADH + alpha-Tolualdehyde  (cytosol)
   Genes: gnl_DSMZ_unitig_0_quiver_consensus_2879521_2878382

8. (3S)-3-Methyl-2-oxopentanoate carboxy-lyase (rxn02748_c0), EC 4.1.1.72
   H+ + 3MOP => CO2 + 2-Methylbutanal  (cytosol)

9. 4-Hydroxyphenylethanol:NAD+ oxidoreductase (rxn02996_c0), EC 1.1.1.1
   NAD + Tyrosol <=> H+ + NADH + 4-Hydroxyphenylacetaldehyde  (cytosol)
   Genes: gnl_DSMZ_unitig_0_quiver_consensus_2879521_2878382

10. 3-Isopropylmalate:NAD+ oxidoreductase (rxn03062_c0), EC 1.1.1.85
   NAD + 3-Isopropylmalate <=> H+ + NADH + 2-isopropyl-3-oxosuccinate  (cytosol)
   Genes: gnl_DSMZ_unitig_0_quiver_consensus_935119_936144

11. rxn03282 (rxn03282_c0), EC 1.1.1.1
   NAD + 5beta-Cholestane-3alpha,7alpha,26-triol <=> H+ + NADH + 3alpha,7alpha-Dihydroxy-5beta-cholestan-26-al  (cytosol)
   Genes: gnl_DSMZ_unitig_0_quiver_consensus_2879521_2878382

12. 3,4-Dihydroxyphenylethyleneglycol:NAD+ oxidoreductase (rxn03333_c0), EC 1.1.1.1
   NAD + 3,4-Dihydroxyphenylethyleneglycol <=> H+ + NADH + 3,4-Dihydroxymandelaldehyde  (cytosol)
   Genes: gnl_DSMZ_unitig_0_quiver_consensus_2879521_2878382

13. 3-Methylbutanol:NAD(P) oxidoreductase (rxn03955_c0), EC 1.1.1.1
   NAD + Isoamyl alcohol <=> H+ + NADH + 3-Methylbutanal  (cytosol)
   Genes: gnl_DSMZ_unitig_0_quiver_consensus_2879521_2878382

14. 1-hydroxymethylnaphthalene:NAD+ oxidoreductase (rxn04726_c0), EC 1.1.1.1
   NAD + 1-Naphthalenemethanol <=> H+ + NADH + 1-Naphthaldehyde  (cytosol)
   Genes: gnl_DSMZ_unitig_0_quiver_consensus_2879521_2878382

15. (2-naphthyl)methanol:NAD+ oxidoreductase (rxn04736_c0), EC 1.1.1.1
   NAD + (2-Naphthyl)methanol <=> H+ + NADH + 2-Naphthaldehyde  (cytosol)
   Genes: gnl_DSMZ_unitig_0_quiver_consensus_2879521_2878382

16. Trichloroethanol:NAD+ oxidoreductase (rxn04908_c0), EC 1.1.1.1
   H+ + NADH + Chloral hydrate => H2O + NAD + Trichloroethanol  (cytosol)
   Genes: gnl_DSMZ_unitig_0_quiver_consensus_2879521_2878382

17. 3-isopropylmalate dehydrogenase (rxn11245_c0), EC 1.1.1.85
   NAD + 3-Isopropylmalate => CO2 + NADH + 4MOP  (cytosol)
   Genes: gnl_DSMZ_unitig_0_quiver_consensus_935119_936144

18. alcophosphamide:NAD+ oxidoreductase (rxn11809_c0), EC 1.1.1.1
   H+ + NADH + Aldophosphamide <=> NAD + Alcophosphamide  (cytosol)
   Genes: gnl_DSMZ_unitig_0_quiver_consensus_2879521_2878382

19. 2-phenyl-1,3-propanediol monocarbamate:NAD+ oxidoreductase (rxn11834_c0), EC 1.1.1.1
   NAD + 2-Phenyl-1,3-propanediol monocarbamate <=> H+ + NADH + 3-Carbamoyl-2-phenylpropionaldehyde  (cytosol)
   Genes: gnl_DSMZ_unitig_0_quiver_consensus_2879521_2878382

20. 4-hydroxy-5-phenyltetrahydro-1,3-oxazin-2-one:NAD+ oxidoreductase (rxn11838_c0), EC 1.1.1.1
   NAD + 4-Hydroxy-5-phenyltetrahydro-1,3-oxazin-2-one <=> H+ + NADH + 5-Phenyl-1,3-oxazinane-2,4-dione  (cytosol)
   Genes: gnl_DSMZ_unitig_0_quiver_consensus_2879521_2878382

21. trans-3-Chloro-2-propene-1-ol:NAD+ oxidoreductase (rxn14054_c0), EC 1.1.1.1
   NAD + trans-3-Chloro-2-propene-1-ol <=> H+ + NADH + 3-Chloroallyl aldehyde  (cytosol)
   Genes: gnl_DSMZ_unitig_0_quiver_consensus_2879521_2878382

22. cis-3-Chloro-2-propene-1-ol:NAD+ oxidoreductase (rxn14089_c0), EC 1.1.1.1
   NAD + cis-3-Chloro-2-propene-1-ol <=> H+ + NADH + cis-3-Chloroallyl aldehyde  (cytosol)
   Genes: gnl_DSMZ_unitig_0_quiver_consensus_2879521_2878382

Genes: gnl_DSMZ_unitig_0_quiver_consensus_2817601_2816621, gnl_DSMZ_unitig_0_quiver_consensus_925404_927167, gnl_DSMZ_unitig_0_quiver_consensus_927234_927710, gnl_DSMZ_unitig_0_quiver_consensus_2879521_2878382, gnl_DSMZ_unitig_0_quiver_consensus_935119_936144, gnl_DSMZ_unitig_0_quiver_consensus_3015558_3014731, gnl_DSMZ_unitig_0_quiver_consensus_3145534_3146394, gnl_DSMZ_unitig_0_quiver_consensus_251566_252099, gnl_DSMZ_unitig_0_quiver_consensus_2871294_2872535